AGORA 1.03 Parabacteroides gordonii DSM 23371: Cell wall biosynthesis
Organism: Parabacteroides gordonii DSM 23371
32 reactions and 22 genes.

1. R07384 (CDPEAS)
   CMP + 2 H+ + Plasmenylethanolamine <=> 1-Alkenyl-2-acylglycerol + CDP-ethanolamine(1-)  (cytosol)
   Genes: g.207225.CDS.2235

2. Ethanolamine ammonia-lyase (ETHAAL), EC 4.3.1.7
   Ethanolamine => acetaldehyde + Ammonium  (cytosol)
   Genes: g.207225.CDS.434

3. glucosamine-1-phosphate N-acetyltransferase (G1PACT), EC 2.3.1.157, 2.3.1.4
   Acetyl-CoA + D-Glucosamine 1-phosphate => N-Acetyl-D-glucosamine 1-phosphate + CoA + H+  (cytosol)

4. glutamine synthetase (uaaAgld) (GLNSP1), EC 6.3.1.2
   ATP + Ammonium + Undecaprenyl-diphospho-N-acetylmuramoyl-(N-acetylglucosamine)-L-alanyl-D-glutamyl-L-lysyl-D-alanyl-D-alanine => ADP + H+ + phosphate + Undecaprenyl-diphospho-N-acetylmuramoyl-(N-acetylglucosamine)-L-alanyl-D-glutaminyl-L-lysyl-D-alanyl-D-alanine  (cytosol)
   Genes: g.207225.CDS.3945

5. phosphoglucosamine mutase (PGAMT), EC 5.4.2.10
   D-Glucosamine 1-phosphate <=> D-Glucosamine 6-phosphate  (cytosol)
   Genes: g.207225.CDS.4873

6. DTDP-4-Dehydrorhamnose 3, 5-Epimerase (TDPDRE), EC 5.1.3.13
   dTDP-4-dehydro-6-deoxy-alpha-D-glucose(2-) => dTDP-4-dehydro-6-deoxy-L-mannose(2-)  (cytosol)
   Genes: g.207225.CDS.4410

7. myristoyl-lipoteichoic acid synthesis (n=24), linked, N-acetylglucosamine substituted (TECA5S140)
   Myristoyllipoteichoic acid (n=24), linked, unsubstituted + 24 UDP-N-acetyl-alpha-D-glucosamine(2-) <=> 24 H+ + Myristoyllipoteichoic acid (n=24), linked, N-acetyl-D-glucosamine + 24 UDP  (cytosol)
   Genes: g.207225.CDS.727 or g.207225.CDS.5209 or g.207225.CDS.355 or g.207225.CDS.4769 or g.207225.CDS.3878

8. palmitoyl-lipoteichoic acid synthesis (n=24), linked, N-acetylglucosamine substituted (TECA5S160)
   Palmitoyllipoteichoic acid (n=24), linked, unsubstituted + 24 UDP-N-acetyl-alpha-D-glucosamine(2-) <=> 24 H+ + Palmitoyllipoteichoic acid (n=24), linked, N-acetyl-D-glucosamine + 24 UDP  (cytosol)
   Genes: g.207225.CDS.355 or g.207225.CDS.4769 or g.207225.CDS.3878 or g.207225.CDS.727 or g.207225.CDS.5209

9. stearoyl-lipoteichoic acid synthesis (n=24), linked, N-acetylglucosamine substituted (TECA5S180)
   Stearoyllipoteichoic acid (n=24), linked, unsubstituted + 24 UDP-N-acetyl-alpha-D-glucosamine(2-) <=> 24 H+ + Stearoyllipoteichoic acid (n=24), linked, N-acetyl-D-glucosamine + 24 UDP  (cytosol)
   Genes: g.207225.CDS.355 or g.207225.CDS.4769 or g.207225.CDS.3878 or g.207225.CDS.727 or g.207225.CDS.5209

10. anteisopentadecanoyl-lipoteichoic acid synthesis (n=24), linked, N-acetylglucosamine substituted (TECA5SAI15)
   Anteisopentadecanoyllipoteichoic acid (n=24), linked, unsubstituted + 24 UDP-N-acetyl-alpha-D-glucosamine(2-) <=> Anteisopentadecanoyllipoteichoic acid (n=24), linked, N-acetyl-D-glucosamine + 24 H+ + 24 UDP  (cytosol)
   Genes: g.207225.CDS.727 or g.207225.CDS.5209 or g.207225.CDS.4769 or g.207225.CDS.355 or g.207225.CDS.3878

11. anteisoheptadecanoyl-lipoteichoic acid synthesis (n=24), linked, N-acetylglucosamine substituted (TECA5SAI17)
   Anteisoheptadecanoyllipoteichoic acid (n=24), linked, unsubstituted + 24 UDP-N-acetyl-alpha-D-glucosamine(2-) <=> Anteisoheptadecanoyllipoteichoic acid (n=24), linked, N-acetyl-D-glucosamine + 24 H+ + 24 UDP  (cytosol)
   Genes: g.207225.CDS.355 or g.207225.CDS.4769 or g.207225.CDS.3878 or g.207225.CDS.727 or g.207225.CDS.5209

12. isotetradecanoyl-lipoteichoic acid synthesis (n=24), linked, N-acetylglucosamine substituted (TECA5SI14)
   Isotetradecanoyllipoteichoic acid (n=24), linked, unsubstituted + 24 UDP-N-acetyl-alpha-D-glucosamine(2-) <=> 24 H+ + Isotetradecanoyllipoteichoic acid (n=24), linked, N-acetyl-D-glucosamine + 24 UDP  (cytosol)
   Genes: g.207225.CDS.4769 or g.207225.CDS.355 or g.207225.CDS.3878 or g.207225.CDS.727 or g.207225.CDS.5209

13. isopentadecanoyl-lipoteichoic acid synthesis (n=24), linked, N-acetylglucosamine substituted (TECA5SI15)
   Isopentadecanoyllipoteichoic acid (n=24), linked, unsubstituted + 24 UDP-N-acetyl-alpha-D-glucosamine(2-) <=> 24 H+ + Isopentadecanoyllipoteichoic acid (n=24), linked, N-acetyl-D-glucosamine + 24 UDP  (cytosol)
   Genes: g.207225.CDS.4769 or g.207225.CDS.355 or g.207225.CDS.3878 or g.207225.CDS.727 or g.207225.CDS.5209

14. isohexadecanoyl-lipoteichoic acid synthesis (n=24), linked, N-acetylglucosamine substituted (TECA5SI16)
   Isohexadecanoyllipoteichoic acid (n=24), linked, unsubstituted + 24 UDP-N-acetyl-alpha-D-glucosamine(2-) <=> 24 H+ + Isohexadecanoyllipoteichoic acid (n=24), linked, N-acetyl-D-glucosamine + 24 UDP  (cytosol)
   Genes: g.207225.CDS.5209 or g.207225.CDS.727 or g.207225.CDS.3878 or g.207225.CDS.4769 or g.207225.CDS.355

15. isoheptadecanoyl-lipoteichoic acid synthesis (n=24), linked, N-acetylglucosamine substituted (TECA5SI17)
   Isoheptadecanoyllipoteichoic acid (n=24), linked, unsubstituted + 24 UDP-N-acetyl-alpha-D-glucosamine(2-) <=> 24 H+ + Isoheptadecanoyllipoteichoic acid (n=24), linked, N-acetyl-D-glucosamine + 24 UDP  (cytosol)
   Genes: g.207225.CDS.355 or g.207225.CDS.4769 or g.207225.CDS.3878 or g.207225.CDS.727 or g.207225.CDS.5209

16. teichuronic acid n=45 unlinked GalNAc-GlcA repeated (TEICH45)
   45 UDP-N-acetyl-D-galactosamine(2-) + 45 UDP-D-glucuronate <=> 45 H+ + teichuronic acid (GlcA + GalNac, 45 repeating unit) + 45 UDP + 45 UMP  (cytosol)
   Genes: unknown gene and g.207225.CDS.839 and unknown genes

17. UDP-N-acetylenolpyruvoylglucosamine reductase (UAPGR), EC 1.3.1.98
   H+ + NADPH + UDP-N-acetyl-3-O-(1-carboxyvinyl)-D-glucosamine => NADP+ + UDP-N-acetylmuramate  (cytosol)
   Genes: g.207225.CDS.3003

18. UDP-N-acetylmuramoyl-L-alanine synthetase (UAMAS), EC 6.3.2.8
   L-alanine + ATP + UDP-N-acetylmuramate => ADP + H+ + phosphate + UDP-N-acetylmuramoyl-L-alanine  (cytosol)
   Genes: g.207225.CDS.2978

19. UDP-N-acetylmuramoyl-L-alanyl-D-glutamate synthetase (UAMAGS), EC 6.3.2.9
   ATP + D-Glutamate + UDP-N-acetylmuramoyl-L-alanine => ADP + H+ + phosphate + UDP-N-acetylmuramoyl-L-alanyl-D-glutamate  (cytosol)
   Genes: g.207225.CDS.2903

20. UDP-N-acetylmuramoyl-L-alanyl-D-glutamyl-meso-2,6-diaminopimelate synthetase (UAAGDS), EC 6.3.2.13
   meso-2,6-Diaminoheptanedioate + ATP + UDP-N-acetylmuramoyl-L-alanyl-D-glutamate => ADP + H+ + phosphate + UDP-N-acetylmuramoyl-L-alanyl-D-gamma-glutamyl-meso-2,6-diaminopimelate  (cytosol)
   Genes: g.207225.CDS.2801

21. UDP-N-acetylmuramoyl-L-alanyl-D-glutamyl-meso-2,6-diaminopimeloyl-D-alanyl-D-alanine synthetase (UGMDDS), EC 6.3.2.10
   D-Alanyl-D-alanine + ATP + UDP-N-acetylmuramoyl-L-alanyl-D-gamma-glutamyl-meso-2,6-diaminopimelate => ADP + H+ + phosphate + UDP-N-acetylmuramoyl-L-alanyl-D-glutamyl-meso-2,6-diaminopimeloyl-D-alanyl-D-alanine  (cytosol)
   Genes: g.207225.CDS.2496 or g.207225.CDS.1038

22. phospho-N-acetylmuramoyl-pentapeptide-transferase (meso-2,6-diaminopimelate) (PAPPT3), EC 2.7.8.13
   Undecaprenyl phosphate + UDP-N-acetylmuramoyl-L-alanyl-D-glutamyl-meso-2,6-diaminopimeloyl-D-alanyl-D-alanine => Undecaprenyl-diphospho-N-acetylmuramoyl-L-alanyl-D-glutamyl-meso-2,6-diaminopimeloyl-D-alanyl-D-alanine + UMP  (cytosol)
   Genes: g.207225.CDS.2235

23. UDP-N-acetylglucosamine-N-acetylmuramyl-(pentapeptide)pyrophosphoryl-undecaprenol N-acetylglucosamine transferase (UAGPT3), EC 2.4.1.227
   UDP-N-acetyl-alpha-D-glucosamine(2-) + Undecaprenyl-diphospho-N-acetylmuramoyl-L-alanyl-D-glutamyl-meso-2,6-diaminopimeloyl-D-alanyl-D-alanine => H+ + Undecaprenyl-diphospho-N-acetylmuramoyl-(N-acetylglucosamine)-L-ala-D-glu-meso-2,6-diaminopimeloyl-D-ala-D-ala + UDP  (cytosol)
   Genes: g.207225.CDS.2103

24. glutamine synthetase (uaagmda) (GLNSP3), EC 6.3.1.2
   ATP + Ammonium + Undecaprenyl-diphospho-N-acetylmuramoyl-(N-acetylglucosamine)-L-ala-D-glu-meso-2,6-diaminopimeloyl-D-ala-D-ala => ADP + H+ + phosphate + Undecaprenyl-diphospho-N-acetylmuramoyl-(N-acetylglucosamine)-L-alanyl-D-glutaminyl-meso-2,6-diaminopimeloyl-D-alanyl-D-alanine  (cytosol)
   Genes: g.207225.CDS.3945

25. Peptidoglycan subunit synthesis (PEPGLY)
   Peptidoglycan polymer (n-1 subunits) + H+ + Undecaprenyl-diphospho-N-acetylmuramoyl-(N-acetylglucosamine)-L-ala-D-glu-meso-2,6-diaminopimeloyl-D-ala-D-ala => Peptidoglycan polymer (n subunits) + CO2 + Undecaprenyl diphosphate  (cytosol)
   Genes: g.207225.CDS.2610

26. undecaprenyl-diphosphatase (UDCPDP)
   H2O + Undecaprenyl diphosphate => H+ + phosphate + Undecaprenyl phosphate  (cytosol)
   Genes: g.207225.CDS.3047

27. UDP-N-acetylglucosamine:undecaprenylphosphate N-acetylglucosamine -1-phosphate transferase (ACGAMT)
   UDP-N-acetyl-alpha-D-glucosamine(2-) + Undecaprenyl phosphate => UMP + Undecaprenyl diphospho N-acetyl-glucosamine  (cytosol)
   Genes: g.207225.CDS.5209 or g.207225.CDS.727 or g.207225.CDS.3878 or g.207225.CDS.355 or g.207225.CDS.4769

28. phospho-N-acetylmuramoyl-pentapeptide-transferase (gamma-glutamate) (PAPPT2), EC 2.7.8.13
   UDP-N-acetylmuramoyl-L-alanyl-gamma-D-glutamyl-L-lysyl-D-alanyl-D-alanine + Undecaprenyl phosphate => Undecaprenyl-diphospho-N-acetylmuramoyl-L-alanyl-gamma-D-glutamyl-L-lysyl-D-alanyl-D-alanine + UMP  (cytosol)
   Genes: g.207225.CDS.2235

29. UDP-N-acetylglucosamine-N-acetylmuramyl-(pentapeptide)pyrophosphoryl-undecaprenol N-acetylglucosamine transferase (UAGPT2), EC 2.4.1.227
   Undecaprenyl-diphospho-N-acetylmuramoyl-L-alanyl-gamma-D-glutamyl-L-lysyl-D-alanyl-D-alanine + UDP-N-acetyl-alpha-D-glucosamine(2-) => H+ + Undecaprenyl-diphospho-N-acetylmuramoyl-(N-acetylglucosamine)-L-alanyl-gamma-D-glutamyl-L-lysyl-D-alanyl-D-alanine + UDP  (cytosol)
   Genes: g.207225.CDS.2103

30. glutamine synthetase (uaaGgla) (GLNSP2), EC 6.3.1.2, 6.3.5.-
   ATP + Ammonium + Undecaprenyl-diphospho-N-acetylmuramoyl-(N-acetylglucosamine)-L-alanyl-gamma-D-glutamyl-L-lysyl-D-alanyl-D-alanine => ADP + H+ + phosphate + Undecaprenyl-diphospho-N-acetylmuramoyl-(N-acetylglucosamine)-L-alanyl-D-isoglutaminyl-L-lysyl-D-alanyl-D-alanine  (cytosol)
   Genes: g.207225.CDS.3945

31. Undecaprenyl diphosphate synthase (UDCPDPS), EC 2.5.1, 2.5.1.31, 2.5.1.
   Farnesyl diphosphate + 8 Isopentenyl diphosphate => 8 Diphosphate + Undecaprenyl diphosphate  (cytosol)
   Genes: unknown gene

32. URFGTT, EC 2.1.1.163, 2.1.1.201
   2-Octaprenyl-6-methoxy-1,4-benzoquinone + S-Adenosyl-L-methionine => 2-Octaprenyl-3-methyl-6-methoxy-1,4-benzoquinone + S-Adenosyl-L-homocysteine + H+  (cytosol)
   Genes: g.207225.CDS.828 or g.207225.CDS.3481

Genes: g.207225.CDS.5209, g.207225.CDS.727, g.207225.CDS.3878, g.207225.CDS.355, g.207225.CDS.4769, g.207225.CDS.2235, g.207225.CDS.434, g.207225.CDS.3945, g.207225.CDS.2610, g.207225.CDS.4873, g.207225.CDS.4410, g.207225.CDS.839, g.207225.CDS.2801, g.207225.CDS.2103, g.207225.CDS.2903, g.207225.CDS.2978, g.207225.CDS.3003, g.207225.CDS.3047, g.207225.CDS.2496, g.207225.CDS.1038, g.207225.CDS.828, g.207225.CDS.3481